GEM_coregenes_L_reuteri_in_MRS (Wannesvb/2025_GEMS_syncom_vagina): Glycerophospholipid metabolism
Organism: an organism or community that the file does not name
76 reactions and 7 genes.
The model file names no subsystems; reactions are grouped by the subsystem or pathway that their identifiers have in BiGG, VMH, KEGG or MetaCyc, so a group may be only a fragment of its pathway.

1. 2 acyl acyl carrier protein glycerophospho glycerol acyltransferase  n C160 (2AACLPPEAT161)
   2-Acyl-sn-glycero-3-phosphoethanolamine (n-C16:1) + Cis-hexadec-9-enoyl-[acyl-carrier protein] (n-C16:1) → Acyl carrier protein + Phosphatidylethanolamine (dihexadec-9enoyl, n-C16:1)  (cytosol)

2. 2-acyl-glycerophospho-ethanolamine acyltransferase (n-C12:0) (2AGPEAT120)
   2-Acyl-sn-glycero-3-phosphoethanolamine (n-C12:0) + ATP + Dodecanoate (n-C12:0) → AMP + Phosphatidylethanolamine (didodecanoyl, n-C12:0) + Diphosphate  (cytosol)
   MetaNetX MNXR94757

3. 2-acyl-glycerophospho-ethanolamine acyltransferase (n-C14:1) (2AGPEAT141)
   2-Acyl-sn-glycero-3-phosphoethanolamine (n-C14:1) + ATP + Tetradecenoate (n-C14:1) → AMP + Phosphatidylethanolamine (ditetradec-7-enoyl, n-C14:1) + Diphosphate  (cytosol)
   MetaNetX MNXR94759

4. 2-acyl-glycerophospho-ethanolamine acyltransferase (n-C16:0) (2AGPEAT160), EC 2.3.1.40
   2-Acyl-sn-glycero-3-phosphoethanolamine (n-C16:0) + ATP + Hexadecanoate (n-C16:0) → AMP + Phosphatidylethanolamine (dihexadecanoyl, n-C16:0) + Diphosphate  (cytosol)
   MetaNetX MNXR94760

5. 2-acyl-glycerophospho-ethanolamine acyltransferase (n-C18:0) (2AGPEAT180), EC 2.3.1.40
   2-Acyl-sn-glycero-3-phosphoethanolamine (n-C18:0) + ATP + Octadecanoate (n-C18:0) → AMP + Phosphatidylethanolamine (dioctadecanoyl, n-C18:0) + Diphosphate  (cytosol)
   MetaNetX MNXR94762

6. 2-acyl-glycerophospho-ethanolamine acyltransferase (n-C18:1) (2AGPEAT181)
   2-Acyl-sn-glycero-3-phosphoethanolamine (n-C18:1) + ATP + Octadecenoate (n-C18:1) → AMP + Phosphatidylethanolamine (dioctadec-11-enoyl, n-C18:1) + Diphosphate  (cytosol)
   MetaNetX MNXR94763

7. 2-acyl-glycerophospho-glycerol acyltransferase (n-C14:1) (2AGPGAT141)
   2-Acyl-sn-glycero-3-phosphoglycerol (n-C14:1) + ATP + Tetradecenoate (n-C14:1) → AMP + Phosphatidylglycerol (ditetradec-7-enoyl, n-C14:1) + Diphosphate  (cytosol)
   MetaNetX MNXR94773

8. Aldose reductase (acetol) (ALR4x)
   Acetol cytosol + H+ + NADH → (R)-Propane-1,2-diol + NAD+  (cytosol)
   Genes: GCF_025189725_1_ASM2518972v1_protein_faa_WP_109913608_1
   MetaNetX MNXR95790

9. Glycerol 3 phosphate dehydrogenase  NAD (G3PD1ir), EC 1.1.1.8, 1.1.1.94
   Dihydroxyacetone phosphate + H+ + NADH ⇌ Glycerol 3-phosphate + NAD+  (cytosol)
   Genes: GCF_000410995_1_ASM41099v1_protein_faa_WP_003666397_1
   Rhea 11092, 11093; KEGG R00842; MetaNetX MNXR99876

10. Phosphatidylglycerol synthase (n-C12:0) (PGSA120), EC 2.7.8.5
   CDP-1,2-didodecanoylglycerol + Glycerol 3-phosphate → CMP + H+ + Phosphatidylglycerophosphate (didodecanoyl, n-C12:0)  (cytosol)
   MetaNetX MNXR102589

11. Phosphatidylglycerol phosphate phosphatase (n-C14:0) (PGPP120), EC 3.1.3.27
   H2O + Phosphatidylglycerophosphate (didodecanoyl, n-C12:0) → Phosphatidylglycerol (didodecanoyl, n-C12:0) + Phosphate  (cytosol)
   Genes: GCA_002128515_1_ASM212851v1_protein_faa_OTA47899_1
   MetaNetX MNXR102560

12. Phosphatidylglycerol synthase (n-C14:0) (PGSA140)
   CDP-1,2-ditetradecanoylglycerol + Glycerol 3-phosphate → CMP + H+ + Phosphatidylglycerophosphate (ditetradecanoyl, n-C14:0)  (cytosol)
   MetaNetX MNXR102590

13. Phosphatidylglycerol phosphate phosphatase (n-C14:0) (PGPP140)
   H2O + Phosphatidylglycerophosphate (ditetradecanoyl, n-C14:0) → Phosphatidylglycerol (ditetradecanoyl, n-C14:0) + Phosphate  (cytosol)
   Genes: GCA_002128515_1_ASM212851v1_protein_faa_OTA47899_1
   MetaNetX MNXR102561

14. Phosphatidylglycerol synthase (n-C16:0) (PGSA160), EC 2.7.8.5
   CDP-1,2-dihexadecanoylglycerol + Glycerol 3-phosphate → CMP + H+ + Phosphatidylglycerophosphate (dihexadecanoyl, n-C16:0)  (cytosol)
   MetaNetX MNXR102592

15. Phosphatidylglycerol phosphate phosphatase (n-C16:0) (PGPP160), EC 3.1.3.27
   H2O + Phosphatidylglycerophosphate (dihexadecanoyl, n-C16:0) → Phosphatidylglycerol (dihexadecanoyl, n-C16:0) + Phosphate  (cytosol)
   Genes: GCA_002128515_1_ASM212851v1_protein_faa_OTA47899_1 or GCF_000010005_1_ASM1000v1_protein_faa_WP_003667133_1
   MetaNetX MNXR102563

16. Phosphatidylglycerol synthase (n-C16:1) (PGSA161), EC 2.7.8.5
   CDP-1,2-dihexadec-9-enoylglycerol + Glycerol 3-phosphate → CMP + H+ + Phosphatidylglycerophosphate (dihexadec-9-enoyl, n-C16:1)  (cytosol)
   MetaNetX MNXR102594

17. Phosphatidylglycerol phosphate phosphatase (n-C16:1) (PGPP161), EC 3.1.3.27
   H2O + Phosphatidylglycerophosphate (dihexadec-9-enoyl, n-C16:1) → Phosphatidylglycerol (dihexadec-9-enoyl, n-C16:1) + Phosphate  (cytosol)
   Genes: GCA_002128515_1_ASM212851v1_protein_faa_OTA47899_1
   MetaNetX MNXR102565

18. Phosphatidylglycerol synthase (n-C18:0) (PGSA180), EC 2.7.8.5
   CDP-1,2-dioctadecanoylglycerol + Glycerol 3-phosphate → CMP + H+ + Phosphatidylglycerophosphate (dioctadecanoyl, n-C18:0)  (cytosol)
   MetaNetX MNXR102595

19. Phosphatidylglycerol phosphate phosphatase (n-C18:0) (PGPP180), EC 3.1.3.27
   H2O + Phosphatidylglycerophosphate (dioctadecanoyl, n-C18:0) → Phosphatidylglycerol (dioctadecanoyl, n-C18:0) + Phosphate  (cytosol)
   Genes: GCA_002128515_1_ASM212851v1_protein_faa_OTA47899_1
   MetaNetX MNXR102566

20. Phosphatidylglycerol synthase (n-C18:1) (PGSA181), EC 2.7.8.5
   CDP-1,2-dioctadec-11-enoylglycerol + Glycerol 3-phosphate → CMP + H+ + Phosphatidylglycerophosphate (dioctadec-11-enoyl, n-C18:1)  (cytosol)
   MetaNetX MNXR102596

21. Phosphatidylglycerol phosphate phosphatase (n-C18:1) (PGPP181), EC 3.1.3.27
   H2O + Phosphatidylglycerophosphate (dioctadec-11-enoyl, n-C18:1) → Phosphatidylglycerol (dioctadec-11-enoyl, n-C18:1) + Phosphate  (cytosol)
   Genes: GCA_002128515_1_ASM212851v1_protein_faa_OTA47899_1
   MetaNetX MNXR102567

22. Glycerophosphodiester phosphodiesterase (Glycerophosphoethanolamine) (GPDDA2), EC 3.1.4.2, 3.1.4.46
   Sn-Glycero-3-phosphoethanolamine + H2O → Ethanolamine + Glycerol 3-phosphate + H+  (cytosol)
   Genes: GCF_020785495_1_ASM2078549v1_protein_faa_WP_003669589_1
   Rhea 29319, 29320; KEGG R01470; MetaNetX MNXR100411

23. Glycerophosphodiester phosphodiesterase (Glycerophosphoglycerol) (GPDDA4), EC 3.1.4.46
   Glycerophosphoglycerol + H2O → Glycerol 3-phosphate + Glycerol + H+  (cytosol)
   Genes: GCF_020785495_1_ASM2078549v1_protein_faa_WP_003669589_1
   MetaNetX MNXR100413

24. Phosphatidate phosphatase (periplasmic, n-C14:1) (PAPA141pp)
   H2O + 1,2-ditetradec-7-enoyl-sn-glycerol 3-phosphate → 1,2-Diacyl-sn-glycerol (ditetradec-7-enoyl, n-C14:1) + Phosphate  (periplasm)
   Genes: GCA_002128515_1_ASM212851v1_protein_faa_OTA47899_1
   MetaNetX MNXR102349

25. Phosphatidylglycerol phosphate phosphatase (periplasm, n-C14:0) (PGPP120pp), EC 3.1.3.27
   H2O + Phosphatidylglycerophosphate (didodecanoyl, n-C12:0) → Phosphatidylglycerol (didodecanoyl, n-C12:0) + Phosphate  (periplasm)
   Genes: GCA_002128515_1_ASM212851v1_protein_faa_OTA47899_1
   MetaNetX MNXR102560

26. Cardiolipin synthase (periplasmic, n-C12:0) (CLPNS120pp)
   2 Phosphatidylglycerol (didodecanoyl, n-C12:0) ⇌ Cardiolipin (tetradodecanoyl, n-C12:0) + Glycerol  (periplasm)
   MetaNetX MNXR96781

27. Cardiolipin hydrolase (periplasm, n-C12:0) (CLPNH120pp)
   Cardiolipin (tetradodecanoyl, n-C12:0) + H2O → H+ + 1,2-didodecanoyl-sn-glycerol 3-phosphate + Phosphatidylglycerol (didodecanoyl, n-C12:0)  (periplasm)
   MetaNetX MNXR96774

28. Phosphatidate phosphatase (periplasmic, n-C12:0) (PAPA120pp)
   H2O + 1,2-didodecanoyl-sn-glycerol 3-phosphate → 1,2-Diacyl-sn-glycerol (didodecanoyl, n-C12:0) + Phosphate  (periplasm)
   Genes: GCA_002128515_1_ASM212851v1_protein_faa_OTA47899_1
   MetaNetX MNXR102347

29. Cardiolipin synthase (periplasmic, n-C14:0) (CLPNS140pp)
   2 Phosphatidylglycerol (ditetradecanoyl, n-C14:0) ⇌ Cardiolipin (tetratetradecanoyl, n-C14:0) + Glycerol  (periplasm)
   MetaNetX MNXR96782

30. Cardiolipin hydrolase (periplasm, n-C14:0) (CLPNH140pp)
   Cardiolipin (tetratetradecanoyl, n-C14:0) + H2O → H+ + 1,2-ditetradecanoyl-sn-glycerol 3-phosphate + Phosphatidylglycerol (ditetradecanoyl, n-C14:0)  (periplasm)
   MetaNetX MNXR96775

31. Phosphatidate phosphatase (periplasmic, n-C14:0) (PAPA140pp)
   H2O + 1,2-ditetradecanoyl-sn-glycerol 3-phosphate → 1,2-Diacyl-sn-glycerol (ditetradecanoyl, n-C14:0) + Phosphate  (periplasm)
   Genes: GCA_002128515_1_ASM212851v1_protein_faa_OTA47899_1
   MetaNetX MNXR102348

32. Cardiolipin synthase (periplasmic, n-C16:0) (CLPNS160pp)
   2 Phosphatidylglycerol (dihexadecanoyl, n-C16:0) ⇌ Cardiolipin (tetrahexadecanoyl, n-C16:0) + Glycerol  (periplasm)
   MetaNetX MNXR96784

33. Cardiolipin hydrolase (periplasm, n-C16:0) (CLPNH160pp)
   Cardiolipin (tetrahexadecanoyl, n-C16:0) + H2O → H+ + 1,2-dihexadecanoyl-sn-glycerol 3-phosphate + Phosphatidylglycerol (dihexadecanoyl, n-C16:0)  (periplasm)
   MetaNetX MNXR96777

34. Phosphatidate phosphatase (periplasmic, n-C16:0) (PAPA160pp), EC 3.1.3.4
   H2O + 1,2-dihexadecanoyl-sn-glycerol 3-phosphate → 1,2-Diacyl-sn-glycerol (dihexadecanoyl, n-C16:0) + Phosphate  (periplasm)
   Genes: GCA_002128515_1_ASM212851v1_protein_faa_OTA47899_1
   MetaNetX MNXR102350

35. Cardiolipin synthase (periplasmic, n-C16:1) (CLPNS161pp)
   2 Phosphatidylglycerol (dihexadec-9-enoyl, n-C16:1) ⇌ Cardiolipin (tetrahexadec-9-enoyl, n-C16:1) + Glycerol  (periplasm)
   MetaNetX MNXR96786

36. Cardiolipin hydrolase (periplasm, n-C16:1) (CLPNH161pp)
   Cardiolipin (tetrahexadec-9-enoyl, n-C16:1) + H2O → H+ + 1,2-dihexadec-9-enoyl-sn-glycerol 3-phosphate + Phosphatidylglycerol (dihexadec-9-enoyl, n-C16:1)  (periplasm)
   MetaNetX MNXR96778

37. Phosphatidate phosphatase (periplasmic, n-C16:1) (PAPA161pp)
   H2O + 1,2-dihexadec-9-enoyl-sn-glycerol 3-phosphate → 1,2-Diacyl-sn-glycerol (dihexadec-9-enoyl, n-C16:1) + Phosphate  (periplasm)
   Genes: GCA_002128515_1_ASM212851v1_protein_faa_OTA47899_1
   MetaNetX MNXR102353

38. Cardiolipin synthase (periplasmic, n-C18:0) (CLPNS180pp)
   2 Phosphatidylglycerol (dioctadecanoyl, n-C18:0) ⇌ Cardiolipin (tetraoctadecanoyl, n-C18:0) + Glycerol  (periplasm)
   MetaNetX MNXR96787

39. Cardiolipin hydrolase (periplasm, n-C18:0) (CLPNH180pp)
   Cardiolipin (tetraoctadecanoyl, n-C18:0) + H2O → H+ + 1,2-dioctadecanoyl-sn-glycerol 3-phosphate + Phosphatidylglycerol (dioctadecanoyl, n-C18:0)  (periplasm)
   MetaNetX MNXR96779

40. Phosphatidate phosphatase (periplasmic, n-C18:0) (PAPA180pp)
   H2O + 1,2-dioctadecanoyl-sn-glycerol 3-phosphate → 1,2-Diacyl-sn-glycerol (dioctadecanoyl, n-C18:0) + Phosphate  (periplasm)
   Genes: GCA_002128515_1_ASM212851v1_protein_faa_OTA47899_1
   MetaNetX MNXR102354

41. Cardiolipin synthase (periplasmic, n-C18:1) (CLPNS181pp)
   2 Phosphatidylglycerol (dioctadec-11-enoyl, n-C18:1) ⇌ Cardiolipin (tetraoctadec-11-enoyl, n-C18:1) + Glycerol  (periplasm)
   MetaNetX MNXR96788

42. Cardiolipin hydrolase (periplasm, n-C18:1) (CLPNH181pp)
   Cardiolipin (tetraoctadec-11-enoyl, n-C18:1) + H2O → H+ + 1,2-dioctadec-11-enoyl-sn-glycerol 3-phosphate + Phosphatidylglycerol (dioctadec-11-enoyl, n-C18:1)  (periplasm)
   MetaNetX MNXR96780

43. Phosphatidate phosphatase (periplasmic, n-C18:1) (PAPA181pp)
   H2O + 1,2-dioctadec-11-enoyl-sn-glycerol 3-phosphate → 1,2-Diacyl-sn-glycerol (dioctadec-11-enoyl, n-C18:1) + Phosphate  (periplasm)
   Genes: GCA_002128515_1_ASM212851v1_protein_faa_OTA47899_1
   MetaNetX MNXR102356

44. Phosphatidylglycerol phosphate phosphatase (periplasm, n-C14:0) (PGPP140pp)
   H2O + Phosphatidylglycerophosphate (ditetradecanoyl, n-C14:0) → Phosphatidylglycerol (ditetradecanoyl, n-C14:0) + Phosphate  (periplasm)
   Genes: GCA_002128515_1_ASM212851v1_protein_faa_OTA47899_1
   MetaNetX MNXR102561

45. Phosphatidylglycerol phosphate phosphatase (periplasm, n-C16:0) (PGPP160pp), EC 3.1.3.27
   H2O + Phosphatidylglycerophosphate (dihexadecanoyl, n-C16:0) → Phosphatidylglycerol (dihexadecanoyl, n-C16:0) + Phosphate  (periplasm)
   Genes: GCA_002128515_1_ASM212851v1_protein_faa_OTA47899_1
   MetaNetX MNXR102563

46. Phosphatidylglycerol phosphate phosphatase (periplasm, n-C16:1) (PGPP161pp), EC 3.1.3.27
   H2O + Phosphatidylglycerophosphate (dihexadec-9-enoyl, n-C16:1) → Phosphatidylglycerol (dihexadec-9-enoyl, n-C16:1) + Phosphate  (periplasm)
   Genes: GCA_002128515_1_ASM212851v1_protein_faa_OTA47899_1
   MetaNetX MNXR102565

47. Phosphatidylglycerol phosphate phosphatase (periplasm, n-C18:0) (PGPP180pp), EC 3.1.3.27
   H2O + Phosphatidylglycerophosphate (dioctadecanoyl, n-C18:0) → Phosphatidylglycerol (dioctadecanoyl, n-C18:0) + Phosphate  (periplasm)
   Genes: GCA_002128515_1_ASM212851v1_protein_faa_OTA47899_1
   MetaNetX MNXR102566

48. Phosphatidylglycerol phosphate phosphatase (periplasm, n-C18:1) (PGPP181pp), EC 3.1.3.27
   H2O + Phosphatidylglycerophosphate (dioctadec-11-enoyl, n-C18:1) → Phosphatidylglycerol (dioctadec-11-enoyl, n-C18:1) + Phosphate  (periplasm)
   Genes: GCA_002128515_1_ASM212851v1_protein_faa_OTA47899_1
   MetaNetX MNXR102567

49. Phospholipase A1 (phosphatidylethanolamine, n-C12:0) (periplasm) (PLIPA1E120pp)
   H2O + Phosphatidylethanolamine (didodecanoyl, n-C12:0) → 2-Acyl-sn-glycero-3-phosphoethanolamine (n-C12:0) + Dodecanoate (n-C12:0) + H+  (periplasm)
   MetaNetX MNXR102974

50. Phospholipase A1 (phosphatidylethanolamine, n-C14:1) (periplasm) (PLIPA1E141pp)
   H2O + Phosphatidylethanolamine (ditetradec-7-enoyl, n-C14:1) → 2-Acyl-sn-glycero-3-phosphoethanolamine (n-C14:1) + H+ + Tetradecenoate (n-C14:1)  (periplasm)
   MetaNetX MNXR102976

51. Phospholipase A1 (phosphatidylethanolamine, n-C16:0) (periplasm) (PLIPA1E160pp), EC 3.1.1.32
   H2O + Phosphatidylethanolamine (dihexadecanoyl, n-C16:0) → 2-Acyl-sn-glycero-3-phosphoethanolamine (n-C16:0) + H+ + Hexadecanoate (n-C16:0)  (periplasm)
   MetaNetX MNXR102977

52. Phospholipase A1 (phosphatidylethanolamine, n-C16:1) (periplasm) (PLIPA1E161pp)
   H2O + Phosphatidylethanolamine (dihexadec-9enoyl, n-C16:1) → 2-Acyl-sn-glycero-3-phosphoethanolamine (n-C16:1) + H+ + Hexadecenoate (n-C16:1)  (periplasm)
   MetaNetX MNXR102978

53. Phospholipase A1 (phosphatidylethanolamine, n-C18:0) (periplasm) (PLIPA1E180pp), EC 3.1.1.32
   H2O + Phosphatidylethanolamine (dioctadecanoyl, n-C18:0) → 2-Acyl-sn-glycero-3-phosphoethanolamine (n-C18:0) + H+ + Octadecanoate (n-C18:0)  (periplasm)
   MetaNetX MNXR102979

54. Phospholipase A1 (phosphatidylethanolamine, n-C18:1) (periplasm) (PLIPA1E181pp)
   H2O + Phosphatidylethanolamine (dioctadec-11-enoyl, n-C18:1) → 2-Acyl-sn-glycero-3-phosphoethanolamine (n-C18:1) + H+ + Octadecenoate (n-C18:1)  (periplasm)
   MetaNetX MNXR102980

55. Phospholipase A1 (phosphatidylglycerol, n-C14:1) (periplasm) (PLIPA1G141pp)
   H2O + Phosphatidylglycerol (ditetradec-7-enoyl, n-C14:1) → 2-Acyl-sn-glycero-3-phosphoglycerol (n-C14:1) + H+ + Tetradecenoate (n-C14:1)  (periplasm)
   MetaNetX MNXR102983

56. CDPPT160
   CDP-1,2-dihexadecanoylglycerol + Myo-Inositol → CMP + H+ + Phosphatidyl 1D myo inositol  (cytosol)
   MetaNetX MNXR96560

57. Diacylglycerol kinase (n-C12:0) (DAGK120)
   1,2-Diacyl-sn-glycerol (didodecanoyl, n-C12:0) + ATP → ADP + H+ + 1,2-didodecanoyl-sn-glycerol 3-phosphate  (cytosol)
   Genes: GCF_002128635_1_ASM212863v1_protein_faa_WP_003674381_1
   MetaNetX MNXR97091

58. CDP-diacylglycerol synthetase (n-C12:0) (DASYN120), EC 2.7.7.41
   CTP + H+ + 1,2-didodecanoyl-sn-glycerol 3-phosphate → CDP-1,2-didodecanoylglycerol + Diphosphate  (cytosol)
   Genes: GCF_002888655_1_ASM288865v1_protein_faa_WP_011953421_1
   MetaNetX MNXR97154

59. Phosphatidate phosphatase (n-C12:0) (PAPA120)
   H2O + 1,2-didodecanoyl-sn-glycerol 3-phosphate → 1,2-Diacyl-sn-glycerol (didodecanoyl, n-C12:0) + Phosphate  (cytosol)
   Genes: GCA_002128515_1_ASM212851v1_protein_faa_OTA47899_1
   MetaNetX MNXR102347

60. Diacylglycerol kinase (n-C14:0) (DAGK140)
   1,2-Diacyl-sn-glycerol (ditetradecanoyl, n-C14:0) + ATP → ADP + H+ + 1,2-ditetradecanoyl-sn-glycerol 3-phosphate  (cytosol)
   Genes: GCF_002128635_1_ASM212863v1_protein_faa_WP_003674381_1
   MetaNetX MNXR97092

61. CDP-diacylglycerol synthetase (n-C14:0) (DASYN140), EC 2.7.7.41
   CTP + H+ + 1,2-ditetradecanoyl-sn-glycerol 3-phosphate → CDP-1,2-ditetradecanoylglycerol + Diphosphate  (cytosol)
   Genes: GCF_002888655_1_ASM288865v1_protein_faa_WP_011953421_1
   MetaNetX MNXR97155

62. Phosphatidate phosphatase (n-C14:0) (PAPA140)
   H2O + 1,2-ditetradecanoyl-sn-glycerol 3-phosphate → 1,2-Diacyl-sn-glycerol (ditetradecanoyl, n-C14:0) + Phosphate  (cytosol)
   Genes: GCA_002128515_1_ASM212851v1_protein_faa_OTA47899_1
   MetaNetX MNXR102348

63. Diacylglycerol kinase (n-C14:1) (DAGK141)
   1,2-Diacyl-sn-glycerol (ditetradec-7-enoyl, n-C14:1) + ATP → ADP + H+ + 1,2-ditetradec-7-enoyl-sn-glycerol 3-phosphate  (cytosol)
   Genes: GCF_002128635_1_ASM212863v1_protein_faa_WP_003674381_1
   MetaNetX MNXR97093

64. Phosphatidate phosphatase (n-C14:1) (PAPA141)
   H2O + 1,2-ditetradec-7-enoyl-sn-glycerol 3-phosphate → 1,2-Diacyl-sn-glycerol (ditetradec-7-enoyl, n-C14:1) + Phosphate  (cytosol)
   Genes: GCA_002128515_1_ASM212851v1_protein_faa_OTA47899_1
   MetaNetX MNXR102349

65. Diacylglycerol kinase (n-C16:0) (DAGK160), EC 2.7.1.107
   1,2-Diacyl-sn-glycerol (dihexadecanoyl, n-C16:0) + ATP → ADP + H+ + 1,2-dihexadecanoyl-sn-glycerol 3-phosphate  (cytosol)
   Genes: GCF_002128635_1_ASM212863v1_protein_faa_WP_003674381_1
   MetaNetX MNXR97094

66. CDP-diacylglycerol synthetase (n-C16:0) (DASYN160), EC 2.7.7.41
   CTP + H+ + 1,2-dihexadecanoyl-sn-glycerol 3-phosphate → CDP-1,2-dihexadecanoylglycerol + Diphosphate  (cytosol)
   Genes: GCF_002888655_1_ASM288865v1_protein_faa_WP_011953421_1
   MetaNetX MNXR97157

67. Phosphatidate phosphatase (n-C16:0) (PAPA160), EC 3.1.3.4
   H2O + 1,2-dihexadecanoyl-sn-glycerol 3-phosphate → 1,2-Diacyl-sn-glycerol (dihexadecanoyl, n-C16:0) + Phosphate  (cytosol)
   Genes: GCA_002128515_1_ASM212851v1_protein_faa_OTA47899_1
   MetaNetX MNXR102350

68. Diacylglycerol kinase (n-C16:1) (DAGK161)
   1,2-Diacyl-sn-glycerol (dihexadec-9-enoyl, n-C16:1) + ATP → ADP + H+ + 1,2-dihexadec-9-enoyl-sn-glycerol 3-phosphate  (cytosol)
   Genes: GCF_002128635_1_ASM212863v1_protein_faa_WP_003674381_1
   MetaNetX MNXR97097

69. CDP-diacylglycerol synthetase (n-C16:1) (DASYN161), EC 2.7.7.41
   CTP + H+ + 1,2-dihexadec-9-enoyl-sn-glycerol 3-phosphate → CDP-1,2-dihexadec-9-enoylglycerol + Diphosphate  (cytosol)
   Genes: GCF_002888655_1_ASM288865v1_protein_faa_WP_011953421_1
   MetaNetX MNXR97159

70. Phosphatidate phosphatase (n-C16:1) (PAPA161)
   H2O + 1,2-dihexadec-9-enoyl-sn-glycerol 3-phosphate → 1,2-Diacyl-sn-glycerol (dihexadec-9-enoyl, n-C16:1) + Phosphate  (cytosol)
   Genes: GCA_002128515_1_ASM212851v1_protein_faa_OTA47899_1
   MetaNetX MNXR102353

71. Diacylglycerol kinase (n-C18:0) (DAGK180)
   1,2-Diacyl-sn-glycerol (dioctadecanoyl, n-C18:0) + ATP → ADP + H+ + 1,2-dioctadecanoyl-sn-glycerol 3-phosphate  (cytosol)
   Genes: GCF_002128635_1_ASM212863v1_protein_faa_WP_003674381_1
   MetaNetX MNXR97098

72. CDP-diacylglycerol synthetase (n-C18:0) (DASYN180), EC 2.7.7.41
   CTP + H+ + 1,2-dioctadecanoyl-sn-glycerol 3-phosphate → CDP-1,2-dioctadecanoylglycerol + Diphosphate  (cytosol)
   Genes: GCF_002888655_1_ASM288865v1_protein_faa_WP_011953421_1
   MetaNetX MNXR97160

73. Phosphatidate phosphatase (n-C18:0) (PAPA180)
   H2O + 1,2-dioctadecanoyl-sn-glycerol 3-phosphate → 1,2-Diacyl-sn-glycerol (dioctadecanoyl, n-C18:0) + Phosphate  (cytosol)
   Genes: GCA_002128515_1_ASM212851v1_protein_faa_OTA47899_1
   MetaNetX MNXR102354

74. Diacylglycerol kinase (n-C18:1) (DAGK181)
   1,2-Diacyl-sn-glycerol (dioctadec-11-enoyl, n-C18:1) + ATP → ADP + H+ + 1,2-dioctadec-11-enoyl-sn-glycerol 3-phosphate  (cytosol)
   Genes: GCF_002128635_1_ASM212863v1_protein_faa_WP_003674381_1
   MetaNetX MNXR97100

75. CDP-diacylglycerol synthetase (n-C18:1) (DASYN181), EC 2.7.7.41
   CTP + H+ + 1,2-dioctadec-11-enoyl-sn-glycerol 3-phosphate → CDP-1,2-dioctadec-11-enoylglycerol + Diphosphate  (cytosol)
   Genes: GCF_002888655_1_ASM288865v1_protein_faa_WP_011953421_1
   MetaNetX MNXR97161

76. Phosphatidate phosphatase (n-C18:1) (PAPA181)
   H2O + 1,2-dioctadec-11-enoyl-sn-glycerol 3-phosphate → 1,2-Diacyl-sn-glycerol (dioctadec-11-enoyl, n-C18:1) + Phosphate  (cytosol)
   Genes: GCA_002128515_1_ASM212851v1_protein_faa_OTA47899_1
   MetaNetX MNXR102356

Genes: GCF_025189725_1_ASM2518972v1_protein_faa_WP_109913608_1, GCF_002128635_1_ASM212863v1_protein_faa_WP_003674381_1, GCF_002888655_1_ASM288865v1_protein_faa_WP_011953421_1, GCF_000410995_1_ASM41099v1_protein_faa_WP_003666397_1, GCF_020785495_1_ASM2078549v1_protein_faa_WP_003669589_1, GCA_002128515_1_ASM212851v1_protein_faa_OTA47899_1, GCF_000010005_1_ASM1000v1_protein_faa_WP_003667133_1